EMBL GEMs Corynebacterium kroppenstedtii DSM 44385, a genome-scale metabolic model of Corynebacterium kroppenstedtii DSM 44385: subsystems with one or two reactions
The model file names no subsystems; reactions are grouped by the subsystem or pathway that their identifiers have in BiGG, VMH, KEGG or MetaCyc, so a group may be only a fragment of its pathway.

1. 5 carboxymethyl 2 hydroxymuconate delta isomerase, EC 5.3.3.10
   5-Carboxymethyl-2-hydroxymuconate => 5-Carboxy-2-oxohept-3-enedioate  (cytosol)
2. 2-hydroxyhepta-2,4-diene-1,7-dioate isomerase
   2-Hydroxyhepta-2-4-dienedioate <=> 2-Oxohept-3-ene-1,7-dioate  (cytosol)
   Genes: CKROP_RS06075
Subsystem: Tyrosine metabolism

1. Phosphoacetylglucosamine mutase, EC 5.4.2.3
   N-Acetyl-D-glucosamine 6-phosphate <=> N-Acetyl-D-glucosamine 1-phosphate  (cytosol)
   Genes: glmM
Subsystem: Aminosugars metabolism

1. Acetolactate decarboxylase, EC 4.1.1.5
   (S)-2-Acetolactate + H+ => CO2 + R Acetoin  (cytosol)
   Genes: budA
Subsystem: Carbohydrate Metabolism

1. Adenylate kinase (Inorganic triphosphate), EC 2.7.4.3
   AMP + Inorganic triphosphate <=> ADP + Diphosphate  (cytosol)
   Genes: CKROP_RS08825
2. CTP synthase  NH3, EC 6.3.4.2
   ATP + Ammonium + UTP => ADP + CTP + 2 H+ + Phosphate  (cytosol)
   Genes: pyrG
Subsystem: Nucleotide Metabolism

1. 4 amino 5 hydroxymethyl 2 methylpyrimidine synthetase
   5-amino-1-(5-phospho-D-ribosyl)imidazole + H2O => 4-Amino-5-hydroxymethyl-2-methylpyrimidine + Glycolaldehyde + 0.5 O2 + Phosphate  (cytosol)
   Genes: thiC
Subsystem: Coenzymes and prosthetic groups

1. Phosphoribosylaminoimidazole carboxylase, EC 4.1.1.21
   5-amino-1-(5-phospho-D-ribosyl)imidazole + CO2 <=> 5-amino-1-(5-phospho-D-ribosyl)imidazole-4-carboxylate + H+  (cytosol)
   Genes: (CKROP_RS07490 and WP_012732142.1) or (purE and WP_012732142.1)
Subsystem: IMP Biosynthesis

1. S-adenosylmethione:2-demthylmenaquinone methyltransferase (menaquinone 8)
   2-Demethylmenaquinone 8 + S-Adenosyl-L-methionine + H+ => S-Adenosyl-L-homocysteine + Menaquinol 8  (cytosol)
   Genes: CKROP_RS09270
Subsystem: Ubiquinone Biosynthesis

1. L-arginine transport via ABC system, EC 3.6.3.21
   ATP [cytosol] + H2O [cytosol] + L-Arginine [extracellular space] => ADP [cytosol] + L-Arginine [cytosol] + H+ [cytosol] + Phosphate [cytosol]
   Genes: CKROP_RS05490 and CKROP_RS06735 and WP_052292413.1
Subsystem: ATP-driven transport

1. Arginase, EC 3.5.3.1
   L-Arginine + H2O => Ornithine + Urea  (cytosol)
   Genes: CKROP_RS00045
Subsystem: Urea cycle/amino group metabolism

1. Betaine-aldehyde dehydrogenase, EC 1.2.1.8
   Betaine aldehyde + H2O + NAD+ => Glycine betaine + 2 H+ + NADH  (cytosol)
   Genes: CKROP_RS01140
2. Glycine-cleavage complex, EC 1.4.4.2
   Glycine + H+ + Lipoylprotein => CO2 + S Aminomethyldihydrolipoylprotein  (cytosol)
   Genes: gcvP
Subsystem: Glycine, serine and threonine metabolism

1. Betaine-aldehyde dehydrogenase, EC 1.2.1.8
   Betaine aldehyde + H2O + NADP+ => Glycine betaine + 2 H+ + NADPH  (cytosol)
   Genes: CKROP_RS01140
Subsystem: Alternate Carbon and Nitrogen source, Amines and Polyamines Metabolism

1. Choline dehydrogenase, EC 1.1.1.1
   Choline + NAD+ => Betaine aldehyde + H+ + NADH  (cytosol)
   Genes: betA
Subsystem: Other Amino Acid Metabolism

1. DCTP deaminase, EC 3.5.4.13
   CTP + H+ + H2O => Ammonium + UTP  (cytosol)
   Genes: dcd
2. Pyruvate kinase(5), EC 2.7.1.40
   H+ + IDP + Phosphoenolpyruvate => ITP + Pyruvate  (cytosol)
   Genes: WP_081429364.1
Subsystem: Pyrimidine metabolism

1. Deoxyguanosine kinase, EC 2.7.1.113, 2.7.1.145, 2.7.1.74
   ATP + Deoxyguanosine => ADP + DGMP + H+  (cytosol)
2. Nucleoside diphosphate kinase  ATPIDP, EC 2.7.4.6
   ATP + IDP => ADP + ITP  (cytosol)
   Genes: WP_012731990.1
Subsystem: Purine metabolism

1. Dihydroxyacetone kinase, EC 2.7.1.29
   ATP + Dihydroxyacetone => ADP + Dihydroxyacetone phosphate + H+  (cytosol)
   Genes: CKROP_RS06865
2. D-Glyceraldehyde dehydrogenase, EC 1.2.1.3
   D-Glyceraldehyde + H2O + NAD+ => (R)-Glycerate + 2 H+ + NADH  (cytosol)
Subsystem: Glycerolipid metabolism

1. Dihydroneopterin aldolase
   Dihydroneopterin => Glycolaldehyde + 2 Amino 4 hydroxy 6 hydroxymethyl 7 8 dihydropteridine  (cytosol)
   Genes: folB
Subsystem: Folate biosynthesis

1. DHORD3, EC 1.3.3.1
   (S)-Dihydroorotate + Menaquinone 6 <=> Orotate + Menaquinol 6  (cytosol)
   Genes: CKROP_RS04545
Subsystem: UTP/CTP de novo Synthesis

1. GTP cyclohydrolase II
   GTP + 3 H2O => Formate + 2 H+ + Diphosphate + 2 5 Diamino 6 hydroxy 4 5 phosphoribosylamino pyrimidine  (cytosol)
   Genes: CKROP_RS04810
2. Diaminohydroxyphosphoribosylaminopyrimidine deaminase
   H+ + H2O + 2 5 Diamino 6 hydroxy 4 5 phosphoribosylamino pyrimidine => 5-Amino-6-(5'-phosphoribosylamino)uracil + Ammonium  (cytosol)
   Genes: ribD
Subsystem: Riboflavin metabolism

1. Dehydroshikimate dehydratase, EC 4.2.1.118
   3-Dehydroshikimate => H2O + 3,4-Dihydroxybenzoate  (cytosol)
   Genes: CKROP_RS09010
Subsystem: Aromatic Compounds Degradation, B Ketoadipate pathway

1. Fatty acid biosynthesis (n-C20:0)
   3 H+ + Malonyl-[acyl-carrier protein] + 2 NADPH + Octadecanoyl-ACP (n-C18:0ACP) => Acyl carrier protein + CO2 + H2O + 2 NADP+ + Eicosanoyl-ACP (n-C20:0)  (cytosol)
Subsystem: Fatty acid synthesis

1. Fumarate reductase / succinate dehydrogenase (irreversible) (periplasmic, membrane potential dissipating)
   Menaquinone 8 [cytosol] + Succinate [cytosol] + 2 H+ [periplasm] => Fumarate [cytosol] + 2 H+ [cytosol] + Menaquinol 8 [cytosol]
   Genes: CKROP_RS09595 and CKROP_RS09600 and CKROP_RS09605
2. Inositol 2-dehydrogenase, EC 1.1.1.18
   Myo-Inositol + NAD+ => H+ + NADH + 2-Inosose  (cytosol)
   Genes: CKROP_RS07060
Subsystem: Central Metabolism

1. Glycine cleavage complex, EC 2.1.2.10
   5,6,7,8-Tetrahydrofolate + S Aminomethyldihydrolipoylprotein => 5,10-Methylenetetrahydrofolate + Ammonium + Dihydrolipolprotein  (cytosol)
   Genes: gcvT
Subsystem: One carbon pool by folate

1. Glycerate kinase, EC 2.7.1.31
   ATP + (R)-Glycerate => 3-Phospho-D-glycerate + ADP + H+  (cytosol)
   Genes: CKROP_RS00410
Subsystem: Glyoxylate Metabolism

1. Glycolate oxidase, EC 1.1.3.15
   Glycolate + O2 => Glyoxylate + Hydrogen peroxide  (cytosol)
   Genes: CKROP_RS05010
Subsystem: Glyoxylate and dicarboxylate metabolism

1. Glyoxalase I; Ni-dependent, EC 4.4.1.5
   (R)-S-Lactoylglutathione <=> Reduced glutathione + Methylglyoxal  (cytosol)
Subsystem: Calvin cycle/Pentose phosphate pathway

1. Glutathione peridoxase, EC 1.11.1.9
   2 Reduced glutathione + Hydrogen peroxide => Oxidized glutathione + 2 H2O  (cytosol)
   Genes: CKROP_RS01810
Subsystem: Glutathione metabolism

1. HSDx, EC 1.1.1.3
   L-Homoserine + NAD+ <=> L-Aspartate 4-semialdehyde + H+ + NADH  (cytosol)
   Genes: CKROP_RS06385
Subsystem: Glycine, serine, alanine, and threonine metabolism

1. Potassium transport out via proton antiport
   Potassium [cytosol] + H+ [extracellular space] => H+ [cytosol] + Potassium [extracellular space]
   Genes: CKROP_RS09920 or CKROP_RS09930
Subsystem: Channel-type facilitator

1. Mannose 1 phosphate guanylyltransferase, EC 2.7.7.13
   GTP + H+ + D-Mannose 1-phosphate => GDP-D-mannose + Diphosphate  (cytosol)
   Genes: manB
Subsystem: Fructose and mannose metabolism

1. Myo Inositol 1 phosphate synthase, EC 5.5.1.4
   D-Glucose 6-phosphate => 1D-myo-Inositol 1-phosphate  (cytosol)
   Genes: CKROP_RS05660
Subsystem: Inositol phosphate metabolism

1. MOTS
   Maltoheptaose => Maltooligosyltrehalose  (cytosol)
   Genes: treY
2. MOTH
   H2O + Maltooligosyltrehalose => Maltopentaose + Trehalose  (cytosol)
   Genes: treZ
Subsystem: Sugar Metabolism

1. Maltose phosphorylase, EC 2.4.1.8
   Maltose + Phosphate => D-Glucose + Beta D Glucose 1 phosphate  (cytosol)
   Genes: CKROP_RS09610
Subsystem: Starch and sucrose metabolism

1. MSHAMID
   H2O + Bimane conjugated mycothiol (mtb) => 1D-myo-inositol 2-deoxy-D-glucopyranoside + Acetyl-cystine-bimane  (cytosol)
   Genes: mca
2. Mycothiol synthase
   Acetyl-CoA + Cys-1D-myo-inositol 2-deoxy-D-glucopyranoside => CoA + Mycothiol (reduced)  (cytosol)
   Genes: mshD
Subsystem: Sulfur metabolism

1. NAPRTase, EC 2.4.2.11
   H+ + Nicotinate + 5-Phospho-alpha-D-ribose 1-diphosphate => Nicotinate D-ribonucleotide + Diphosphate  (cytosol)
   Genes: CKROP_RS06980
Subsystem: Nicotinate and nicotinamide metabolism

1. Ammomnium proton dissociation
   H+ + Ammonia <=> Ammonium  (cytosol)
   Genes: none (spontaneous)
Subsystem: Other

1. Nucleoside-triphosphatase (ATP), EC 3.6.4.9
   ATP + H2O => ADP + H+ + Phosphate  (cytosol)
   Genes: dnaK or WP_012731554.1 or rsgA
2. ATP maintenance requirement, EC 3.6.1.15, 3.6.1.3, 3.6.1.5
   ATP + H2O => ADP + H+ + Phosphate  (cytosol)
   Genes: none (spontaneous)
Subsystem: Biomass and maintenance functions

1. NTRARz
   Nitrate + Reduced thioredoxin => H2O + Nitrite + Oxidized thioredoxin  (cytosol)
   Genes: CKROP_RS05340
Subsystem: Nitrite metabolism

1. Pyruvate dehydrogenase (lipoamide), EC 1.2.4.1
   H+ + Pyruvate + Lipoamide => CO2 + S-Acetyldihydrolipoamide  (cytosol)
   Genes: lpdA
2. Pyruvate dehydrogenase (dihydrolipoamide) reversible, EC 2.3.1.12
   CoA + S-Acetyldihydrolipoamide <=> Acetyl-CoA + Dihydrolipoamide  (cytosol)
Subsystem: Gluconeogenesis

1. Polyphosphate kinase
   ATP + Diphosphate => ADP + Inorganic triphosphate  (cytosol)
   Genes: ppk2
2. Polyphosphate kinase
   ATP + Phosphate => ADP + Diphosphate  (cytosol)
   Genes: ppk2
Subsystem: Respiration

1. 4'-Phosphopantothenate:L-cysteine ligase, EC 6.3.2.5
   D-4'-Phosphopantothenate + ATP + L-Cysteine => N-((R)-4-Phosphopantothenoyl)-L-cysteine + AMP + H+ + Diphosphate  (cytosol)
   Genes: WP_012731625.1
Subsystem: CoA Biosynthesis

1. Raffinose hydrolyzing enzyme, EC 3.2.1.26
   H2O + Raffinose => D-Fructose + Melibiose  (cytosol)
   Genes: CKROP_RS11500
Subsystem: Raffinose Metabolism

1. Sulfate adenylyltransferase, EC 2.7.7.4
   ATP + H+ + Sulfate => Adenosine 5'-phosphosulfate + Diphosphate  (cytosol)
   Genes: CKROP_RS08350 and cysD
Subsystem: Nucleotides

1. SHCHCS
   Isochorismate + Succinic semialdehyde => 2-Succinyl-6-hydroxy-2,4-cyclohexadiene-1-carboxylate + Pyruvate  (cytosol)
   Genes: menD
2. SHCHF2
   Fe2+ + Sirohydrochlorin 2 => 2 H+ + Siroheme  (cytosol)
   Genes: cobA
Subsystem: Cofactor Metabolism

1. Succinate:fumarate antiporter
   Succinate [cytosol] + Fumarate [extracellular space] <=> Fumarate [cytosol] + Succinate [extracellular space]
   Genes: CKROP_RS06425
Subsystem: FUM transport

1. Sucrose transport in via ABC transport
   ATP [cytosol] + H2O [cytosol] + Sucrose [extracellular space] => ADP [cytosol] + H+ [cytosol] + Phosphate [cytosol] + Sucrose [cytosol]
Subsystem: SUC transport

1. Hydrogen peroxide reductase (thioredoxin), EC 1.11.1.16
   Hydrogen peroxide + Reduced thioredoxin => 2 H2O + Oxidized thioredoxin  (cytosol)
   Genes: CKROP_RS01810 or (CKROP_RS06280 and bcp) or (bcp and trxA) or (bcp and trxA)
Subsystem: Cofactor and Prosthetic Group Metabolism

1. Tryptophan transaminase, EC 2.6.1.27
   2-Oxoglutarate + L-Tryptophan <=> L-Glutamate + Indolepyruvate  (cytosol)
   Genes: CKROP_RS06610
Subsystem: Tryptophan metabolism